Carbohydrates and related molecules in an organism or community that the file does not name
Subsystem of SRR9220647.asm1 (Gibbons-Lab/2021_microbiome_course_data), a genome-scale metabolic model of an organism or community that the file does not name. It holds 18 reactions and 13 genes.
The model file names no subsystems; reactions are grouped by the subsystem or pathway that their identifiers have in BiGG, VMH, KEGG or MetaCyc, so a group may be only a fragment of its pathway.

1. Aldehyde dehydrogenase  propanal  NAD (ALDD3)
   H2O + NAD+ + Propanal => 2 H+ + NADH + Propionate (n-C3:0)  (cytosol)
   Genes: k141_139_20

2. Aldehyde dehydrogenase  aminoacetaldehyde  NAD (ALDD31_1)
   Aminoacetaldehyde C2H5NO + H2O + NAD+ => Glycine + 2 H+ + NADH  (cytosol)
   Genes: k141_139_20

3. Aldehyde dehydrogenase  methylmalonate semialdehyde  NAD (ALDD4x)
   H2O + S Methylmalonate semialdehyde + NAD+ => 2 H+ + Methylmalonate + NADH  (cytosol)
   Genes: k141_139_20

4. Aldehyde dehydrogenase  hexanal  NAD (ALDD6), EC 1.2.1.3, 1.2.1.36, 1.2.1.48, 1.2.1.5
   H2O + Hexanal + NAD+ => 2 H+ + Hexanoate (n-C6:0) + NADH  (cytosol)
   Genes: k141_139_20

5. Arabinose reductase (ARABRr), EC 1.1.1.2, 1.1.1.21
   L-Arabinose + H+ + NADPH <=> L Arabinitol + NADP+  (cytosol)
   Genes: k141_177_19

6. Beta glucosidase  cellobiose (BG_CELLB), EC 3.2.1.21, 3.2.1.74
   Cellobiose + H2O => 2 D-Glucose  (extracellular space)
   Genes: k141_173_26 or k141_183_57

7. Beta glucosidase  methyl alpha D glucoside (BG_MADG), EC 3.2.1.21
   H2O + Alpha Methyl D glucoside => D-Glucose + Methanol  (extracellular space)
   Genes: k141_183_57

8. Beta glucosidase (BG_MBDG), EC 3.2.1.21
   H2O + Beta Methylglucoside => D-Glucose + Methanol  (extracellular space)
   Genes: k141_183_57

9. FORAMD, EC 3.5.1.49
   Formamide + H2O => Formate + Ammonium  (cytosol)
   Genes: k141_122_22

10. Galactarate dehydratase (GALCTD_1), EC 4.2.1.42
   D Galactarate => 5 Dehydro 4 deoxy D glucarate + H2O  (cytosol)
   Genes: k141_174_6

11. 5 dehydro 4 deoxyglucarate aldolase (GLCRAL_1), EC 4.1.2.20
   5 Dehydro 4 deoxy D glucarate => 2 Hydroxy 3 oxopropanoate + Pyruvate  (cytosol)

12. 2 hydroxy 3 oxopropionate reductase  NAD (HOXPRx), EC 1.1.1.60
   (R)-Glycerate + NAD+ <=> 2 Hydroxy 3 oxopropanoate + H+ + NADH  (cytosol)
   Genes: k141_170_50

13. Glyoxalate carboligase (GLXCBL), EC 4.1.1.47
   2 Glyoxylate + H+ => 2 Hydroxy 3 oxopropanoate + CO2  (cytosol)
   Genes: k141_8_5

14. Gluconokinase (GNKr), EC 2.7.1.12
   ATP + D Gluconate <=> 6-Phospho-D-gluconate + ADP + H+  (cytosol)
   Genes: k141_32_7

15. Inositol catabolic reactions  lumped (INSCR)
   2-Inosose + ATP => ADP + Dihydroxyacetone phosphate + 2 H+ + Malonate semialdehyde  (cytosol)
   Genes: k141_195_20 and k141_8_5

16. Maltodextrin glucosidase  dextrin (MLTG6)
   Dextrin + 2 H2O => 2 D-Glucose  (cytosol)
   Genes: k141_132_10

17. B phosphoglucomutase (PGMT_B), EC 5.4.2.6
   Beta D glucose 6 phosphate <=> Beta D Glucose 1 phosphate  (cytosol)
   Genes: k141_25_56

18. Salicin 6 phosphate glucohydrolase (S6PG), EC 3.2.1.86
   H2O + Salicin 6-phosphate => 2 Hydroxymethyl phenol + D-Glucose 6-phosphate  (cytosol)
   Genes: k141_183_56 or k141_183_57 or (k141_183_56 and k141_183_57)